Complex alcohol metabolism in Saccharomyces cerevisiae S288C
Subsystem of The Consensus Genome-Scale Metabolic Model of Yeast (hongzhonglu/digital_cell_course), a genome-scale metabolic model of Saccharomyces cerevisiae S288C. It holds 17 reactions and 15 genes.

reaction | equation | compartment | EC | gene rule | PMID
r_0059: 3-isopropylmalate 3-methyltransferase | (2R,3S)-3-isopropylmalate + S-adenosyl-L-methionine → 3-hydroxy-2-isopropyl-4-methoxy-4-oxobutanoate + S-adenosyl-L-homocysteine | cytoplasm | 2.1.1.145 | TMT1 | 15147181
r_0062: 3-methyl-2-oxobutanoate decarboxylase | 3-methyl-2-oxobutanoate + H+ → CO2 + isobutyraldehyde | cytoplasm | 4.1.1.-, 4.1.1.1, 4.1.1.43, 4.1.1.74 | PDC6 or PDC1 or PDC5 | 12902239
r_0182: aldehyde dehydrogenase (isobutyl alcohol, NAD) | H+ + isobutyraldehyde + NADH → isobutanol + NAD | cytoplasm | 1.1.1.-, 1.1.1.1, 1.1.1.284 | ADH5 or SFA1 or ADH1 | 12702265
r_0161: alcohol acetyltransferase (isobutyl alcohol) | acetyl-CoA + isobutanol → CoA + isobutyl acetate | cytoplasm | 2.3.1.84 | ATF2 or ATF1 | 12957907
r_0184: aldehyde dehydrogenase (isobutyl alcohol, NADP) | H+ + isobutyraldehyde + NADPH → isobutanol + NADP(+) | cytoplasm | 1.1.1.2 | ADH7 or ADH6 | 11742541, 12423374
r_0064: 3-methyl-2-oxopentanoate decarboxylase | (S)-3-methyl-2-oxopentanoate + H+ → 2-methylbutanal + CO2 | cytoplasm | 4.1.1.-, 4.1.1.1, 4.1.1.43, 4.1.1.74 | THI3 or PDC6 or PDC1 or PDC5 | 12902239
r_0166: aldehyde dehydrogenase (2-methylbutanol, NAD) | 2-methylbutanal + H+ + NADH → 2-methylbutanol + NAD | cytoplasm | 1.1.1.-, 1.1.1.1, 1.1.1.284 | ADH5 or SFA1 or ADH1 | 12702265
r_0158: alcohol acetyltransferase (2-methylbutanol) | 2-methylbutanol + acetyl-CoA → 2-methylbutyl acetate + CoA | cytoplasm | 2.3.1.84 | ATF2 or ATF1 | 12957907
r_0168: aldehyde dehydrogenase (2-methylbutanol, NADP) | 2-methylbutanal + H+ + NADPH → 2-methylbutanol + NADP(+) | cytoplasm | 1.1.1.-, 1.1.1.2 | ADH7 or YPR1 or ADH6 | 12210903, 12423374
r_0159: alcohol acetyltransferase (ethanol) | acetyl-CoA + ethanol → CoA + ethyl acetate | cytoplasm | 2.3.1.84 | ATF2 or ATF1 | 12957907
r_0162: alcohol acetyltransferase (phenylethanol alcohol) | 2-phenylethanol + acetyl-CoA → CoA + phenethyl acetate | cytoplasm | 2.3.1.84 | ATF2 or ATF1 | 12957907
r_0167: aldehyde dehydrogenase (2-methylbutanol, NAD) | 2-methylbutanal + H+ + NADH → 2-methylbutanol + NAD | mitochondrion | 1.1.1.1 | ADH4 or ADH3 | 12499363
r_0179: aldehyde dehydrogenase (isoamyl alcohol, NAD) | 3-methylbutanal + H+ + NADH → isoamylol + NAD | cytoplasm | 1.1.1.-, 1.1.1.1, 1.1.1.284 | ADH5 or SFA1 or ADH1 | 12702265
r_0160: alcohol acetyltransferase (isoamyl alcohol) | acetyl-CoA + isoamylol → CoA + isoamyl acetate | cytoplasm | 2.3.1.84 | ATF2 or ATF1 | 12957907
r_0180: aldehyde dehydrogenase (isoamyl alcohol, NAD) | 3-methylbutanal + H+ + NADH → isoamylol + NAD | mitochondrion | 1.1.1.1 | ADH4 or ADH3 | 12499363
r_0181: aldehyde dehydrogenase (isoamyl alcohol, NADP) | 3-methylbutanal + H+ + NADPH → isoamylol + NADP(+) | cytoplasm | 1.1.1.2 | ADH7 or ADH6 | 11742541, 12423374
r_0183: aldehyde dehydrogenase (isobutyl alcohol, NAD) | H+ + isobutyraldehyde + NADH → isobutanol + NAD | mitochondrion | 1.1.1.1 | ADH4 or ADH3 | 12499363